Fischerella-sp-NIES-3754 (paromita98/RECONSTRUCTION-OF-GENOME-SCALE-METABOLIC-MODEL): betaxanthin biosynthesis
Organism: an organism or community that the file does not name
9 reactions.

1. S-Adenosyl-L-methionine:catechol O-methyltransferase, EC 2.1.1.6
   S-Adenosyl-L-methionine + Catechol <-> H+ + S-Adenosyl-homocysteine + Guaiacol  (cytosol)
   KEGG R00827, R07330; MetaNetX MNXR106709

2. S-Adenosyl-L-methionine:catechol O-methyltransferase, EC 2.1.1.6
   S-Adenosyl-L-methionine + Arterenol <-> H+ + S-Adenosyl-homocysteine + L-Normetanephrine  (cytosol)
   KEGG R02534; MetaNetX MNXR104267

3. S-Adenosyl-L-methionine:catechol O-methyltransferase, EC 2.1.1.6
   S-Adenosyl-L-methionine + L-Adrenaline <-> H+ + S-Adenosyl-homocysteine + L-Metanephrine  (cytosol)
   KEGG R02920; MetaNetX MNXR107826

4. S-Adenosyl-L-methionine:catechol O-methyltransferase, EC 2.1.1.6
   S-Adenosyl-L-methionine + Homoprotocatechuate <-> H+ + S-Adenosyl-homocysteine + Homovanillate  (cytosol)
   KEGG R03304; MetaNetX MNXR108084

5. S-Adenosyl-L-methionine:catechol O-methyltransferase, EC 2.1.1.6
   S-Adenosyl-L-methionine + Dopamine <-> H+ + S-Adenosyl-homocysteine + 3-Methoxytyramine  (cytosol)
   KEGG R04301; MetaNetX MNXR97752

6. S-adenosyl-L-methionine:2-Hydroxyestrone O-methyltransferase, EC 2.1.1.6
   S-Adenosyl-L-methionine + 2-Hydroxyestrone <-> H+ + S-Adenosyl-homocysteine + 2-Methoxyestrone  (cytosol)
   KEGG R04762; MetaNetX MNXR103527

7. rxn03260, EC 2.1.1.6
   S-Adenosyl-L-methionine + 2-OH-Estradiol <-> H+ + S-Adenosyl-homocysteine + 2-Methoxyestradiol-17beta  (cytosol)
   KEGG R04764; MetaNetX MNXR103664

8. S-Adenosyl-L-methionine:catechol O-methyltransferase, EC 2.1.1.6
   S-Adenosyl-L-methionine + 3,4-Dihydroxyphenylethyleneglycol <-> H+ + S-Adenosyl-homocysteine + 3-Methoxy-4-hydroxyphenylethyleneglycol  (cytosol)
   KEGG R04881; MetaNetX MNXR109187

9. S-Adenosyl-L-methionine:catechol O-methyltransferase, EC 2.1.1.6
   S-Adenosyl-L-methionine + Dihydroxymandelic acid <-> H+ + S-Adenosyl-homocysteine + Vanillylmandelic acid  (cytosol)
   KEGG R04887; MetaNetX MNXR109193